One subsystem of 2702.523 (emmamglass/bacterialvaginosis_interactions), a genome-scale metabolic model of Gardnerella vaginalis: 13 reactions and 13 genes.
The model file names no subsystems; reactions are grouped by the subsystem or pathway that their identifiers have in BiGG, VMH, KEGG or MetaCyc, so a group may be only a fragment of its pathway.
Gene identifiers with a prefix, such as gvh:HMPREF9231_0227, appear to be sequence matches in KEGG and can belong to other species.

- UDP-MurNAc + NADP <=> UDP-N-acetylglucosamine enolpyruvate + NADPH + H+ in the cytosol. UDP-N-acetylmuramate:NADP+ oxidoreductase (EC 1.1.1.158, 1.3.1.98), encoded by gvh:HMPREF9231_0227.
- UDP-MurNAc + NAD <=> NADH + H+ + UDP-N-acetylglucosamine enolpyruvate in the cytosol. UDP-N-acetylmuramate:NADP+ oxidoreductase (EC 1.1.1.158, 1.3.1.98), encoded by gvh:HMPREF9231_0227.
- Chitobiose + H2O <=> 2 N-Acetyl-beta-D-glucosamine in the cytosol. chitobiose N-acetylglucosaminohydrolase (EC 3.2.1.52), encoded by acel:acsn021_26320 or vig:BKP57_05100 or air:NCTC12972_01135 or gdj:Gdia_1396.
- Undecaprenylphosphate + UDP-L-Ara4FN + H+ <=> Undecaprenyl phosphate alpha-L-Ara4FN + UDP in the cytosol. Udp-4-Deoxy-4-Formamido-L-Arabinose:Undecaprenyl-Phosphate 4-Deoxy-4-Formamido-L-Arabinosyltransferase (EC 2.4.2.-, 2.7.8.30), encoded by pmai:CF386_10915.
- D-Glucosamine phosphate + H2O <=> NH3 + 6-O-phosphonato-beta-D-fructofuranose in the cytosol. D-Glucosamine-6-Phosphate Aminohydrolase (Ketol Isomerizing) (EC 3.5.99.6), encoded by gvh:HMPREF9231_0060.
- Acetyl-CoA + D-Glucosamine phosphate => N-Acetyl-D-glucosamine 6-phosphate + CoA + H+ in the cytosol. Glucosamine-Phosphate N-Acetyltransferase (EC 2.3.1.4), encoded by taa:NMY3_00921.
- N-Acetyl-D-glucosamine 6-phosphate <=> N-Acetylmannosamine 6-phosphate in the cytosol. N-Acetyl-D-glucosamine 6-phosphate 2-epimerase (EC 5.1.3.9), encoded by gvg:HMPREF0421_20175.
- H2O + N-Acetyl-D-glucosamine 6-phosphate <=> Acetate + D-Glucosamine phosphate in the cytosol. N-Acetyl-D-glucosamine-6-phosphate amidohydrolase (EC 3.5.1.25), encoded by gvh:HMPREF9231_0061.
- D-Glucosamine phosphate <=> D-Glucosamine1-phosphate in the cytosol. Phosphoglucosamine Mutase (EC 5.4.2.10), encoded by gvg:HMPREF0421_20430.
- D-Glucosamine1-phosphate + Acetyl-CoA => CoA + H+ + N-Acetyl-D-glucosamine1-phosphate in the cytosol. Glucosamine-1-Phosphate N-Acetyltransferase (EC 2.3.1.157), encoded by gvh:HMPREF9231_0599.
- N-Acetyl-D-glucosamine1-phosphate + UTP <=> PPi + UDP-N-acetylglucosamine in the cytosol. Udp-N-Acetylglucosamine Diphosphorylase (EC 2.7.7.23), encoded by gvh:HMPREF9231_0599.
- UDP-N-acetylglucosamine + Phosphoenolpyruvate => UDP-N-acetylglucosamine enolpyruvate + Phosphate in the cytosol. Phosphoenolpyruvate:Udp-N-Acetyl-D-Glucosamine 1-Carboxyvinyl-Transferase (EC 2.5.1.7), encoded by gvh:HMPREF9231_1225.
- UDP-N-acetylglucosamine <=> UDP-N-acetyl-D-mannosamine in the cytosol. UDP-N-acetyl-D-glucosamine 2-epimerase (EC 5.1.3.14), no gene assigned.

Genes: gvh:HMPREF9231_0227, acel:acsn021_26320, vig:BKP57_05100, air:NCTC12972_01135, gdj:Gdia_1396, gvh:HMPREF9231_0060, taa:NMY3_00921, gvg:HMPREF0421_20175, pmai:CF386_10915, gvh:HMPREF9231_0599, gvh:HMPREF9231_0061, gvg:HMPREF0421_20430, gvh:HMPREF9231_1225

Subsystem: Amino sugar and nucleotide sugar metabolism